# Biosynthesis of secondary metabolites - Pseudomonas putida GB-1 (part 2 of 3)
KEGG pathway ppg01110
Organism: Pseudomonas putida GB-1 (Prokaryotes > Bacteria > other Gammaproteobacteria > Pseudomonas)
Derived from the reference map by orthology, which does not show that the pathway is active here.

## Lysine biosynthesis, DAP aminotransferase pathway, aspartate => lysine (module M00527, partly present)
Step 7: meso-2,6-Diaminoheptanedioate <=> L-Lysine. meso-2,6-Diaminoheptanedioate <=> L-Lysine + CO2 (R00451, EC 4.1.1.20). Catalysed by diaminopimelate decarboxylase: PputGB1_1588, PputGB1_5288.

## Trehalose biosynthesis, D-glucose-1P => trehalose (module M00565, partly present)
Step 1: D-Glucose 1-phosphate <=> ADP-glucose. Reaction R00948. No gene is listed for this step.
Step 2: ADP-glucose <=> Amylose. ADP-glucose + Amylose <=> ADP + Amylose (R02421, EC 2.4.1.21). Catalysed by starch synthase: PputGB1_3649.
Step 3: Amylose <=> Starch (R02110, EC 2.4.1.18). Catalysed by 1,4-alpha-glucan branching enzyme: PputGB1_3657.
Step 4: Starch <=> Maltodextrin. Starch + n H2O <=> (n+1) Maltodextrin (R11261, EC 3.2.1.68). Catalysed by isoamylase: PputGB1_3654.
Step 5: Maltodextrin <=> 1-alpha-D-[(1->4)-alpha-D-Glucosyl](n-1)-alpha-D-glucopyranoside (R01824, EC 5.4.99.15). Catalysed by (1->4)-alpha-D-glucan 1-alpha-D-glucosylmutase: PputGB1_3652.
Step 6: 1-alpha-D-[(1->4)-alpha-D-Glucosyl](n-1)-alpha-D-glucopyranoside <=> alpha,alpha-Trehalose. 1-alpha-D-[(1->4)-alpha-D-Glucosyl](n-1)-alpha-D-glucopyranoside + H2O <=> alpha,alpha-Trehalose + Maltodextrin (R11256, EC 3.2.1.141). Catalysed by maltooligosyltrehalose trehalohydrolase: PputGB1_3650.

## Ornithine-ammonia cycle (module M00978, partly present)
Step 1: Ammonia <=> L-Glutamine. ATP + L-Glutamate + Ammonia <=> ADP + Orthophosphate + L-Glutamine (R00253, EC 6.3.1.2). Catalysed by glutamine synthetase: PputGB1_1785, PputGB1_2247, PputGB1_2707, PputGB1_3960, PputGB1_4054, PputGB1_5098, PputGB1_5243, PputGB1_5244, PputGB1_5347.
Step 2: L-Glutamine <=> Carbamoyl phosphate. 2 ATP + L-Glutamine + HCO3- + H2O <=> 2 ADP + Orthophosphate + L-Glutamate + Carbamoyl phosphate (R00575, EC 6.3.5.5). Catalysed by carbamoyl-phosphate synthase large subunit: PputGB1_4724; carbamoyl-phosphate synthase small subunit: PputGB1_4725.
Step 3: Carbamoyl phosphate <=> L-Citrulline. Carbamoyl phosphate + L-Ornithine <=> Orthophosphate + L-Citrulline (R01398, EC 2.1.3.3). Catalysed by ornithine carbamoyltransferase: PputGB1_0999, PputGB1_4333.
Step 4: L-Citrulline <=> N-(L-Arginino)succinate. ATP + L-Citrulline + L-Aspartate <=> AMP + Diphosphate + N-(L-Arginino)succinate (R01954, EC 6.3.4.5). Catalysed by argininosuccinate synthase: PputGB1_4324.
Step 5: N-(L-Arginino)succinate <=> L-Arginine. N-(L-Arginino)succinate <=> Fumarate + L-Arginine (R01086, EC 4.3.2.1). Catalysed by argininosuccinate lyase: PputGB1_0209.
Step 6: L-Arginine <=> CO2 + Ammonia. Reaction R13308. No gene is listed for this step.

## Pantothenate biosynthesis, valine/L-aspartate => pantothenate (module M00119, partly present)
Step 1: L-Valine <=> 3-Methyl-2-oxobutanoic acid. Reaction R01214 (PputGB1_2417), as in step 5 of module M00019.
Step 2: 3-Methyl-2-oxobutanoic acid <=> 2-Dehydropantoate. 5,10-Methylenetetrahydrofolate + 3-Methyl-2-oxobutanoic acid + H2O <=> Tetrahydrofolate + 2-Dehydropantoate (R01226, EC 2.1.2.11). Catalysed by 3-methyl-2-oxobutanoate hydroxymethyltransferase: PputGB1_1832, PputGB1_4698.
Step 3: 2-Dehydropantoate <=> (R)-Pantoate. (R)-Pantoate + NADP+ <=> 2-Dehydropantoate + NADPH + H+ (R02472, EC 1.1.1.169). Catalysed by 2-dehydropantoate 2-reductase: PputGB1_1926, PputGB1_4498.
Step 4: New starting compound: L-Aspartate <=> beta-Alanine. Reaction R00489. No gene is listed for this step.
Step 5: (R)-Pantoate + beta-Alanine <=> Pantothenate. ATP + (R)-Pantoate + beta-Alanine <=> AMP + Diphosphate + Pantothenate (R02473, EC 6.3.2.1). Catalysed by pantoate--beta-alanine ligase: PputGB1_4699.

## C10-C20 isoprenoid biosynthesis, bacteria (module M00364, partly present)
Step 1: Dimethylallyl diphosphate + Isopentenyl diphosphate <=> Geranyl diphosphate. Dimethylallyl diphosphate + Isopentenyl diphosphate <=> Diphosphate + Geranyl diphosphate (R01658, EC 2.5.1.1). Catalysed by geranylgeranyl diphosphate synthase, type II: PputGB1_0573.
Step 2: Geranyl diphosphate + Isopentenyl diphosphate <=> trans,trans-Farnesyl diphosphate. Geranyl diphosphate + Isopentenyl diphosphate <=> Diphosphate + trans,trans-Farnesyl diphosphate (R02003, EC 2.5.1.10). Catalysed by geranylgeranyl diphosphate synthase, type II: PputGB1_0573.
Step 3: trans,trans-Farnesyl diphosphate + Isopentenyl diphosphate <=> Geranylgeranyl diphosphate. trans,trans-Farnesyl diphosphate + Isopentenyl diphosphate <=> Diphosphate + Geranylgeranyl diphosphate (R02061, EC 2.5.1.29). Catalysed by geranylgeranyl diphosphate synthase, type II: PputGB1_0573.

## Zeaxanthin biosynthesis, lycopene => beta-carotene => zeaxanthin (module M01045, partly present)
Step 1: Lycopene <=> gamma-Carotene. Reaction R05341. No gene is listed for this step.
Step 2: gamma-Carotene <=> beta-Carotene. Reaction R03824. No gene is listed for this step.
Step 3: beta-Carotene <=> beta-Cryptoxanthin. beta-Carotene + 2 Reduced ferredoxin + H+ + Oxygen <=> beta-Cryptoxanthin + 2 Oxidized ferredoxin + H2O (R07558, EC 1.14.15.24). Catalysed by beta-carotene 3-hydroxylase: PputGB1_2647.
Step 4: beta-Cryptoxanthin <=> Zeaxanthin. beta-Cryptoxanthin + 2 Reduced ferredoxin + H+ + Oxygen <=> Zeaxanthin + 2 Oxidized ferredoxin + H2O (R07559, EC 1.14.15.24). Catalysed by beta-carotene 3-hydroxylase: PputGB1_2647.

## Further reactions
3-Oxo-OPC8-CoA <=> OPC6-CoA. OPC6-CoA + Acetyl-CoA <=> CoA + 3-Oxo-OPC8-CoA (R07891, EC 2.3.1.16). Catalysed by acetyl-CoA acyltransferase: PputGB1_1677.
3-Oxo-OPC6-CoA <=> OPC4-CoA. OPC4-CoA + Acetyl-CoA <=> CoA + 3-Oxo-OPC6-CoA (R07895, EC 2.3.1.16). Catalysed by acetyl-CoA acyltransferase: PputGB1_1677.
3-Oxo-OPC4-CoA <=> (+)-7-Isojasmonic acid CoA. (+)-7-Isojasmonic acid CoA + Acetyl-CoA <=> CoA + 3-Oxo-OPC4-CoA (R07899, EC 2.3.1.16). Catalysed by acetyl-CoA acyltransferase: PputGB1_1677.
Acetyl-CoA <=> Acetoacetyl-CoA. 2 Acetyl-CoA <=> CoA + Acetoacetyl-CoA (R00238, EC 2.3.1.16, 2.3.1.9). Catalysed by acetyl-CoA C-acetyltransferase: PputGB1_0627, PputGB1_1841, PputGB1_2149, PputGB1_4629; acetyl-CoA acyltransferase: PputGB1_1677.
trans-Anhydromevalonate 5-phosphate <=> Isopentenyl phosphate. trans-Anhydromevalonate 5-phosphate <=> Isopentenyl phosphate + CO2 (R12895, EC 4.1.1.126). Catalysed by flavin prenyltransferase: PputGB1_0593.
2-Phosphoglycolate <=> Glycolate. 2-Phosphoglycolate + H2O <=> Glycolate + Orthophosphate (R01334, EC 3.1.3.18). Catalysed by phosphoglycolate phosphatase: PputGB1_0109, PputGB1_0447, PputGB1_1483.
Glycolate + Oxygen <=> Glyoxylate + Hydrogen peroxide (R00475, EC 1.1.3.15). Catalysed by glycolate dehydrogenase FAD-linked subunit: PputGB1_2159; glycolate dehydrogenase FAD-binding subunit: PputGB1_2158; glycolate dehydrogenase iron-sulfur subunit: PputGB1_2157.
Hydrogen peroxide <=> Oxygen. 2 Hydrogen peroxide <=> Oxygen + 2 H2O (R00009, EC 1.11.1.6). Catalysed by catalase: PputGB1_0130, PputGB1_0510, PputGB1_2895.
Glyoxylate + L-Glutamate <=> 2-Oxoglutarate + Glycine. Glycine + 2-Oxoglutarate <=> Glyoxylate + L-Glutamate (R00372, EC 2.6.1.-). Catalysed by 2-aminoadipate transaminase: PputGB1_3278.
Glycine <=> L-Serine. 5,10-Methylenetetrahydrofolate + Glycine + H2O <=> Tetrahydrofolate + L-Serine (R00945, EC 2.1.2.1). Catalysed by glycine hydroxymethyltransferase: PputGB1_0345, PputGB1_0703, PputGB1_3094.
Hydroxypyruvate <=> D-Glycerate. D-Glycerate + NAD+ <=> Hydroxypyruvate + NADH + H+ (R01388, EC 1.1.1.29, 1.1.1.81). Catalysed by glycerate dehydrogenase: PputGB1_0804; glyoxylate/hydroxypyruvate/2-ketogluconate reductase: PputGB1_4585.
Hydroxypyruvate <=> D-Glycerate. D-Glycerate + NADP+ <=> Hydroxypyruvate + NADPH + H+ (R01392, EC 1.1.1.79, 1.1.1.81). Catalysed by glyoxylate/hydroxypyruvate/2-ketogluconate reductase: PputGB1_4585.
Glycine <=> Ammonia. Glycine + Tetrahydrofolate + NAD+ <=> 5,10-Methylenetetrahydrofolate + Ammonia + CO2 + NADH + H+ (R01221, EC 1.4.1.27). Catalysed by glycine cleavage system P protein (glycine dehydrogenase): PputGB1_0993, PputGB1_3095, PputGB1_5252; dihydrolipoyl dehydrogenase: PputGB1_3758, PputGB1_3965, PputGB1_5416; glycine cleavage system T protein (aminomethyltransferase): PputGB1_0991, PputGB1_5254; glycine cleavage system H protein: PputGB1_0994, PputGB1_3096, PputGB1_5253.
Demethylmenaquinol <=> Menaquinol. Demethylmenaquinol + S-Adenosyl-L-methionine <=> Menaquinol + S-Adenosyl-L-homocysteine (R09736, EC 2.1.1.163). Catalysed by demethylmenaquinone methyltransferase / 2-methoxy-6-polyprenyl-1,4-benzoquinol methylase: PputGB1_5061.
D-Fructose 6-phosphate <=> D-Mannose 6-phosphate. D-Mannose 6-phosphate <=> D-Fructose 6-phosphate (R00772, EC 5.3.1.8). Catalysed by mannose-1-phosphate guanylyltransferase / mannose-6-phosphate isomerase: PputGB1_4572.
D-Mannose 6-phosphate <=> D-Mannose 1-phosphate (R01818, EC 5.4.2.8). Catalysed by phosphomannomutase / phosphoglucomutase: PputGB1_5338.
D-Mannose 1-phosphate <=> GDP-mannose. GTP + D-Mannose 1-phosphate <=> Diphosphate + GDP-mannose (R00885, EC 2.7.7.13). Catalysed by mannose-1-phosphate guanylyltransferase / mannose-6-phosphate isomerase: PputGB1_4572.
L-Galactose <=> L-Galactono-1,4-lactone. L-Galactose + NAD+ <=> L-Galactono-1,4-lactone + NADH + H+ (R07675, EC 1.1.1.122). Catalysed by D-threo-aldose 1-dehydrogenase: PputGB1_2031.
Anthraniloyl-CoA <=> 2-Methylquinolin-4-ol. Anthraniloyl-CoA + 2 Malonyl-CoA <=> 2-Methylquinolin-4-ol + 3 CO2 + 3 CoA (R12049, EC 2.3.1.-). Catalysed by acyl carrier protein: PputGB1_1491.
Indoleglycerol phosphate <=> Indole. Indoleglycerol phosphate <=> Indole + D-Glyceraldehyde 3-phosphate (R02340, EC 4.2.1.20). Catalysed by tryptophan synthase alpha chain: PputGB1_0097; tryptophan synthase beta chain: PputGB1_0098.
L-Methionine <=> S-Adenosyl-L-methionine. Orthophosphate + Diphosphate + S-Adenosyl-L-methionine <=> ATP + L-Methionine + H2O (R00177, EC 2.5.1.6). Catalysed by S-adenosylmethionine synthetase: PputGB1_5016.
L-4-Hydroxyphenylglycine + L-Arginine + L-Serine <=> Nocardicin G. 5 ATP + 3 L-4-Hydroxyphenylglycine + L-Arginine + L-Serine + H2O <=> 5 AMP + 5 Diphosphate + Nocardicin G + L-4-Hydroxyphenylglycyl-L-arginine (R10880). Catalysed by MbtH protein: PputGB1_2108.
L-Tryptophan <=> Tryptamine. L-Tryptophan <=> Tryptamine + CO2 (R00685, EC 4.1.1.105, 4.1.1.28). Catalysed by aromatic-L-amino-acid/L-tryptophan decarboxylase: PputGB1_3364.
N6-Hydroxy-L-lysine <=> N6-Acetyl-N6-hydroxy-L-lysine. Acetyl-CoA + N6-Hydroxy-L-lysine <=> CoA + N6-Acetyl-N6-hydroxy-L-lysine (R03168, EC 2.3.1.102). Catalysed by acetyl CoA:N6-hydroxylysine acetyl transferase: PputGB1_3811.
alpha-Carotene <=> Zeinoxanthin. alpha-Carotene + 2 Reduced ferredoxin + H+ + Oxygen <=> Zeinoxanthin + 2 Oxidized ferredoxin + H2O (R07530, EC 1.14.15.24). Catalysed by beta-carotene 3-hydroxylase: PputGB1_2647.
Canthaxanthin <=> Phoenicoxanthin. Canthaxanthin + 2 Reduced ferredoxin + H+ + Oxygen <=> Phoenicoxanthin + 2 Oxidized ferredoxin + H2O (R07568, EC 1.14.15.24). Catalysed by beta-carotene 3-hydroxylase: PputGB1_2647.
Phoenicoxanthin <=> Astaxanthin. Phoenicoxanthin + 2 Reduced ferredoxin + H+ + Oxygen <=> Astaxanthin + 2 Oxidized ferredoxin + H2O (R07572, EC 1.14.15.24). Catalysed by beta-carotene 3-hydroxylase: PputGB1_2647.
L-Arogenate <=> L-Phenylalanine. L-Arogenate <=> L-Phenylalanine + H2O + CO2 (R00691, EC 4.2.1.51). Catalysed by chorismate mutase / prephenate dehydratase: PputGB1_1360.
3-Dehydroshikimate <=> 3,4-Dihydroxybenzoate. 3-Dehydroshikimate <=> 3,4-Dihydroxybenzoate + H2O (R01627, EC 4.2.1.118). Catalysed by 3-dehydroshikimate dehydratase: PputGB1_4069; 3-dehydroshikimate dehydratase: PputGB1_3362.
L-Glutamate + L-Cysteine => gamma-L-Glutamyl-L-cysteine. ATP + L-Glutamate + L-Cysteine <=> ADP + Orthophosphate + gamma-L-Glutamyl-L-cysteine (R00894, EC 6.3.2.2). Catalysed by glutamate---cysteine ligase: PputGB1_0268.
trans,trans-Farnesyl diphosphate <=> di-trans,poly-cis-Undecaprenyl diphosphate. trans,trans-Farnesyl diphosphate + 8 Isopentenyl diphosphate <=> di-trans,poly-cis-Undecaprenyl diphosphate + 8 Diphosphate (R06447, EC 2.5.1.31). Catalysed by undecaprenyl diphosphate synthase: PputGB1_1150.
trans,trans-Farnesyl diphosphate <=> all-trans-Octaprenyl diphosphate. trans,trans-Farnesyl diphosphate + 5 Isopentenyl diphosphate <=> all-trans-Octaprenyl diphosphate + 5 Diphosphate (R09248, EC 2.5.1.90). Catalysed by octaprenyl-diphosphate synthase: PputGB1_0719.
Acyl-carrier protein + Malonyl-CoA <=> Malonyl-[acyl-carrier protein]. Malonyl-CoA + Acyl-carrier protein <=> CoA + Malonyl-[acyl-carrier protein] (R01626, EC 2.3.1.39). Catalysed by [acyl-carrier-protein] S-malonyltransferase: PputGB1_1489.
Acetyl-CoA <=> Malonyl-CoA. ATP + Acetyl-CoA + HCO3- <=> ADP + Orthophosphate + Malonyl-CoA (R00742, EC 6.4.1.2). Catalysed by acetyl-CoA carboxylase, biotin carboxylase subunit: PputGB1_0603; acetyl-CoA carboxylase carboxyl transferase subunit alpha: PputGB1_1162; acetyl-CoA carboxylase carboxyl transferase subunit beta: PputGB1_1530; acetyl-CoA carboxylase biotin carboxyl carrier protein: PputGB1_0604.
Acetaldehyde <=> Acetate. Acetaldehyde + NAD+ + H2O <=> Acetate + NADH + H+ (R00710, EC 1.2.1.3). Catalysed by aldehyde dehydrogenase (NAD+): PputGB1_2186.
Acetate <=> Acetyl-CoA. ATP + Acetate + CoA <=> AMP + Diphosphate + Acetyl-CoA (R00235, EC 6.2.1.1). Catalysed by acetyl-CoA synthetase: PputGB1_1839, PputGB1_3992, PputGB1_4701.
Propanoyl-CoA + Acetyl-CoA <=> 2-Methylacetoacetyl-CoA. Propanoyl-CoA + Acetyl-CoA <=> CoA + 2-Methylacetoacetyl-CoA (R00927, EC 2.3.1.16). Catalysed by acetyl-CoA acyltransferase: PputGB1_1677.
cis-beta-D-Glucosyl-2-hydroxycinnamate <=> cis-2-Hydroxycinnamate. cis-beta-D-Glucosyl-2-hydroxycinnamate + H2O <=> cis-2-Hydroxycinnamate + D-Glucose (R04998, EC 3.2.1.21). Catalysed by beta-glucosidase: PputGB1_4408.
Acetaldehyde <=> Acetate. Acetaldehyde + NADP+ + H2O <=> Acetate + NADPH + H+ (R00711, EC 1.2.1.-). Catalysed by aldehyde dehydrogenase: PputGB1_0590, PputGB1_3123.
Malonyl-CoA <=> Dodecanoyl-[acyl-carrier protein]. Malonyl-CoA + Acetyl-CoA <=> Dodecanoyl-[acyl-carrier protein] (R11671). Catalysed by 3-oxoacyl-[acyl-carrier protein] reductase: PputGB1_0626, PputGB1_1428, PputGB1_1490, PputGB1_1794, PputGB1_2024, PputGB1_2211; [acyl-carrier-protein] S-malonyltransferase: PputGB1_1489.
4-Hydroxybenzoyl-CoA <=> 4-Hydroxybenzoate. 4-Hydroxybenzoyl-CoA + H2O <=> 4-Hydroxybenzoate + CoA (R01301, EC 3.1.2.23). Catalysed by 4-hydroxybenzoyl-CoA thioesterase: PputGB1_4200.
Oxaloacetate <=> Phosphoenolpyruvate. ATP + Oxaloacetate <=> ADP + Phosphoenolpyruvate + CO2 (R00341, EC 4.1.1.49). Catalysed by phosphoenolpyruvate carboxykinase (ATP): PputGB1_0278.
Pyruvate <=> Phosphoenolpyruvate. ATP + Pyruvate + H2O <=> AMP + Phosphoenolpyruvate + Orthophosphate (R00199, EC 2.7.9.2). Catalysed by pyruvate, water dikinase: PputGB1_1593.
Pyruvate <=> Phosphoenolpyruvate. ATP + Pyruvate <=> ADP + Phosphoenolpyruvate (R00200, EC 2.7.1.40). Catalysed by pyruvate kinase: PputGB1_3866, PputGB1_4452.
Pyruvate <=> Acetyl-CoA. Pyruvate + CoA + NAD+ <=> Acetyl-CoA + CO2 + NADH + H+ (R00209, EC 1.2.1.104). Catalysed by pyruvate dehydrogenase E1 component: PputGB1_0367; dihydrolipoyl dehydrogenase: PputGB1_3758, PputGB1_3965, PputGB1_5416; pyruvate dehydrogenase E2 component (dihydrolipoyllysine-residue acetyltransferase): PputGB1_0366, PputGB1_0598.
4-Coumarate <=> 4-Hydroxystyrene. 4-Coumarate <=> 4-Hydroxystyrene + CO2 (R02952, EC 4.1.1.102). Catalysed by flavin prenyltransferase: PputGB1_0593.
Sinapyl alcohol <=> Syringyl lignin (R03919, EC 1.11.1.21). Catalysed by catalase-peroxidase: PputGB1_2231.
3,4-Dihydroxy-L-phenylalanine <=> Dopamine. 3,4-Dihydroxy-L-phenylalanine <=> Dopamine + CO2 (R02080, EC 4.1.1.28). Catalysed by aromatic-L-amino-acid/L-tryptophan decarboxylase: PputGB1_3364.
Dopamine <=> 3,4-Dihydroxyphenylacetaldehyde. Dopamine + H2O + Oxygen <=> 3,4-Dihydroxyphenylacetaldehyde + Ammonia + Hydrogen peroxide (R04300, EC 1.4.3.4). Catalysed by monoamine oxidase: PputGB1_5032.
L-Tyrosine <=> 3-(4-Hydroxyphenyl)pyruvate. L-Tyrosine + 2-Oxoglutarate <=> 3-(4-Hydroxyphenyl)pyruvate + L-Glutamate (R00734, EC 2.6.1.57, 2.6.1.9). Catalysed by histidinol-phosphate aminotransferase: PputGB1_0974; aromatic-amino-acid transaminase: PputGB1_1504, PputGB1_2326.
L-Tyrosine <=> Tyramine. L-Tyrosine <=> Tyramine + CO2 (R00736, EC 4.1.1.28). Catalysed by aromatic-L-amino-acid/L-tryptophan decarboxylase: PputGB1_3364.
Coniferyl alcohol <=> Guaiacyl lignin (R02596, EC 1.11.1.21). Catalysed by catalase-peroxidase: PputGB1_2231.
4-Coumaryl alcohol <=> p-Hydroxyphenyl lignin (R04007, EC 1.11.1.21). Catalysed by catalase-peroxidase: PputGB1_2231.
Dimethylallyl diphosphate <=> tRNA containing 6-isopentenyladenosine. Dimethylallyl diphosphate + tRNA adenine <=> Diphosphate + tRNA containing 6-isopentenyladenosine (R01122, EC 2.5.1.75). Catalysed by tRNA dimethylallyltransferase: PputGB1_4947.
Dimethylallyl diphosphate <=> 1-Hydroxy-2-methyl-2-butenyl 4-diphosphate. Dimethylallyl diphosphate + 2 Oxidized ferredoxin + H2O <=> 1-Hydroxy-2-methyl-2-butenyl 4-diphosphate + 2 Reduced ferredoxin + 2 H+ (R08210, EC 1.17.7.4). Catalysed by 4-hydroxy-3-methylbut-2-en-1-yl diphosphate reductase: PputGB1_0652.
Menaquinone <=> Menaquinol. Menaquinone + H+ + NADH <=> Menaquinol + NAD+ (R02964, EC 1.6.5.2). Catalysed by NAD(P)H dehydrogenase (quinone): PputGB1_2068, PputGB1_2187; NAD(P)H dehydrogenase (quinone): PputGB1_1246.
2,3-Dihydroxybenzoate <=> Enterochelin. 6 ATP + 3 2,3-Dihydroxybenzoate + 3 L-Serine <=> Enterochelin + 6 AMP + 6 Diphosphate (R07644, EC 6.3.2.14). Catalysed by enterobactin synthetase component D / holo-[acyl-carrier protein] synthase: PputGB1_4233.
Phylloquinol <=> Phylloquinone. Phylloquinone + NADH + H+ <=> Phylloquinol + NAD+ (R03816, EC 1.6.5.2). Catalysed by NAD(P)H dehydrogenase (quinone): PputGB1_2068, PputGB1_2187; NAD(P)H dehydrogenase (quinone): PputGB1_1246.
L-Valine <=> 3-Methyl-2-oxobutanoic acid. L-Valine + Pyruvate <=> 3-Methyl-2-oxobutanoic acid + L-Alanine (R01215, EC 2.6.1.66). Catalysed by alanine-synthesizing transaminase: PputGB1_1447.
L-Valine <=> 3-Methyl-2-oxobutanoic acid. L-Valine + H2O + NAD+ <=> 3-Methyl-2-oxobutanoic acid + Ammonia + NADH + H+ (R01434, EC 1.4.1.9). Catalysed by leucine dehydrogenase: PputGB1_4601.
L-Isoleucine <=> (S)-3-Methyl-2-oxopentanoic acid. L-Isoleucine + NAD+ + H2O <=> (S)-3-Methyl-2-oxopentanoic acid + Ammonia + NADH + H+ (R02196, EC 1.4.1.9). Catalysed by leucine dehydrogenase: PputGB1_4601.
2-Oxoglutarate <=> Succinyl-CoA. 2-Oxoglutarate + CoA + NAD+ <=> Succinyl-CoA + CO2 + NADH + H+ (R08549, EC 1.2.1.105). Catalysed by 2-oxoglutarate dehydrogenase E1 component: PputGB1_3760; dihydrolipoyl dehydrogenase: PputGB1_3758, PputGB1_3965, PputGB1_5416; 2-oxoglutarate dehydrogenase E2 component (dihydrolipoamide succinyltransferase): PputGB1_3759.
L-Glutamate <=> 2-Oxoglutarate. 2 L-Glutamate + NADP+ <=> L-Glutamine + 2-Oxoglutarate + NADPH + H+ (R00114, EC 1.4.1.13). Catalysed by glutamate synthase (NADPH) large chain: PputGB1_5126; glutamate synthase (NADPH) small chain: PputGB1_5125.
L-Glutamate <=> L-Glutamyl 5-phosphate. ATP + L-Glutamate <=> ADP + L-Glutamyl 5-phosphate (R00239, EC 2.7.2.11). Catalysed by glutamate 5-kinase: PputGB1_0723.
L-Glutamate <=> N-Acetyl-L-glutamate. Acetyl-CoA + L-Glutamate <=> CoA + N-Acetyl-L-glutamate (R00259, EC 2.3.1.1). Catalysed by glutamate N-acetyltransferase / amino-acid N-acetyltransferase: PputGB1_4503; amino-acid N-acetyltransferase: PputGB1_5245.
N-Acetyl-L-glutamate <=> N-Acetyl-L-glutamate 5-phosphate. ATP + N-Acetyl-L-glutamate <=> ADP + N-Acetyl-L-glutamate 5-phosphate (R02649, EC 2.7.2.8). Catalysed by acetylglutamate kinase: PputGB1_5339.
L-Glutamate + L-Aspartate 4-semialdehyde <=> 2-Oxoglutarate + L-2,4-Diaminobutanoate (R06977, EC 2.6.1.76). Catalysed by diaminobutyrate-2-oxoglutarate transaminase: PputGB1_3790.
Uroporphyrinogen I <=> Coproporphyrinogen I. Uroporphyrinogen I <=> Coproporphyrinogen I + 4 CO2 (R04972, EC 4.1.1.37). Catalysed by uroporphyrinogen decarboxylase: PputGB1_5124.
Protoporphyrin <=> Magnesium protoporphyrin. ATP + Protoporphyrin + Magnesium cation + H2O <=> ADP + Orthophosphate + Magnesium protoporphyrin + 2 H+ (R03877, EC 6.6.1.1). Catalysed by magnesium chelatase subunit I: PputGB1_2423.
Heme <=> Heme O. Heme + H2O + trans,trans-Farnesyl diphosphate <=> Heme O + Diphosphate (R07411, EC 2.5.1.141). Catalysed by heme o synthase: PputGB1_0125, PputGB1_0853.
Heme O <=> Heme A. Heme O + H2O + 2 Acceptor <=> Heme A + 2 Reduced acceptor (R07412, EC 1.17.99.9). Catalysed by heme a synthase: PputGB1_0124.
Heme <=> Biliverdin-IX-delta. Heme + 3 Reduced acceptor + 3 Oxygen <=> Biliverdin-IX-delta + CO + Fe2+ + 3 Acceptor + 3 H2O (R11816, EC 1.14.99.58). Catalysed by heme oxygenase (biliverdin-IX-beta and delta-forming): PputGB1_1004, PputGB1_3270; heme oxygenase (biliverdin-IX-beta and delta-forming): PputGB1_4491.
3-Phospho-D-glycerate <=> 3-Phospho-D-glyceroyl phosphate. ATP + 3-Phospho-D-glycerate <=> ADP + 3-Phospho-D-glyceroyl phosphate (R01512, EC 2.7.2.3). Catalysed by phosphoglycerate kinase: PputGB1_5012.
3-Phospho-D-glycerate <=> 3-Phosphonooxypyruvate. 3-Phospho-D-glycerate + NAD+ <=> 3-Phosphonooxypyruvate + NADH + H+ (R01513, EC 1.1.1.95). Catalysed by D-3-phosphoglycerate dehydrogenase / 2-oxoglutarate reductase: PputGB1_5208.
L-Serine <=> Pyruvate. L-Serine <=> Pyruvate + Ammonia (R00220, EC 4.3.1.17, 4.3.1.19). Catalysed by L-serine dehydratase: PputGB1_0322, PputGB1_0992, PputGB1_2711; threonine dehydratase: PputGB1_2490, PputGB1_5202; L-serine/L-threonine ammonia-lyase: PputGB1_2842.
L-Serine <=> O-Phospho-L-serine. O-Phospho-L-serine + H2O <=> L-Serine + Orthophosphate (R00582, EC 3.1.3.3). Catalysed by phosphoserine phosphatase: PputGB1_4962.
O-Phospho-L-serine <=> 3-Phosphonooxypyruvate. O-Phospho-L-serine + 2-Oxoglutarate <=> 3-Phosphonooxypyruvate + L-Glutamate (R04173, EC 2.6.1.52). Catalysed by phosphoserine aminotransferase: PputGB1_1359.
L-Cystathionine <=> L-Cysteine. L-Cystathionine + H2O <=> L-Cysteine + Ammonia + 2-Oxobutanoate (R01001, EC 4.4.1.1). Catalysed by cystathionine gamma-lyase: PputGB1_4124.
L-Cystathionine <=> L-Homocysteine. L-Cystathionine + H2O <=> L-Homocysteine + Ammonia + Pyruvate (R01286, EC 4.4.1.13). Catalysed by cysteine-S-conjugate beta-lyase: PputGB1_3161.
L-Homocysteine <=> L-Methionine. 5-Methyltetrahydrofolate + L-Homocysteine <=> Tetrahydrofolate + L-Methionine (R00946, EC 2.1.1.13). Catalysed by 5-methyltetrahydrofolate--homocysteine methyltransferase: PputGB1_1982.
2-(2'-Methylthio)ethylmalic acid <=> 3-(2'-Methylthio)ethylmalic acid (R08620, EC 4.2.1.170). Catalysed by 3-isopropylmalate/(R)-2-methylmalate dehydratase large subunit: PputGB1_1516.
2-Oxo-5-methylthiopentanoic acid <=> Homomethionine. 2-Oxo-5-methylthiopentanoic acid + L-Amino acid <=> Homomethionine + 2-Oxo acid (R08622, EC 2.6.1.-). Catalysed by branched-chain amino acid aminotransferase: PputGB1_2417.
L-Homocysteine <=> L-Methionine. 5-Methyltetrahydropteroyltri-L-glutamate + L-Homocysteine <=> Tetrahydropteroyltri-L-glutamate + L-Methionine (R04405, EC 2.1.1.14). Catalysed by 5-methyltetrahydropteroyltriglutamate--homocysteine methyltransferase: PputGB1_3090, PputGB1_4631.
D-Glycerate <=> 2-Phospho-D-glycerate. D-Glycerate + ATP <=> 2-Phospho-D-glycerate + ADP (R08572, EC 2.7.1.165). Catalysed by glycerate 2-kinase: PputGB1_2672; glycerate 2-kinase: PputGB1_3865.
2-Phospho-D-glycerate <=> Phosphoenolpyruvate. 2-Phospho-D-glycerate <=> Phosphoenolpyruvate + H2O (R00658, EC 4.2.1.11). Catalysed by enolase 1/2/3: PputGB1_1166.
2-Phospho-D-glycerate <=> 3-Phospho-D-glycerate (R01518, EC 5.4.2.12). Catalysed by 2,3-bisphosphoglycerate-independent phosphoglycerate mutase: PputGB1_5107.
Ammonia <=> Carbamoyl phosphate. ATP + Ammonia + HCO3- <=> ADP + Carbamoyl phosphate + H2O (R00150, EC 2.7.2.2). Catalysed by carbamate kinase: PputGB1_0998.
Ammonia <=> L-Glutamine. L-Glutamine + H2O <=> L-Glutamate + Ammonia (R00256, EC 3.5.1.38, 6.3.5.5). Catalysed by carbamoyl-phosphate synthase large subunit: PputGB1_4724; carbamoyl-phosphate synthase small subunit: PputGB1_4725; glutamin-(asparagin-)ase: PputGB1_3493.
L-Proline <=> (S)-1-Pyrroline-5-carboxylate. L-Proline + NAD+ <=> (S)-1-Pyrroline-5-carboxylate + NADH + H+ (R01248, EC 1.5.1.2). Catalysed by pyrroline-5-carboxylate reductase: PputGB1_5145.
L-Proline <=> (S)-1-Pyrroline-5-carboxylate. L-Proline + NADP+ <=> (S)-1-Pyrroline-5-carboxylate + NADPH + H+ (R01251, EC 1.5.1.2). Catalysed by pyrroline-5-carboxylate reductase: PputGB1_5145.
L-Proline <=> (S)-1-Pyrroline-5-carboxylate. L-Proline + Quinone <=> (S)-1-Pyrroline-5-carboxylate + Hydroquinone (R01253, EC 1.5.5.2). Catalysed by RHH-type transcriptional regulator, proline utilization regulon repressor / proline dehydrogenase / delta 1-pyrroline-5-carboxylate dehydrogenase: PputGB1_4996.
ATP + Glycerol <=> ADP + sn-Glycerol 3-phosphate (R00847, EC 2.7.1.30). Catalysed by glycerol kinase: PputGB1_4337.
Links D-Glyceraldehyde and D-Glycerate. D-Glyceraldehyde + NAD+ + H2O <=> D-Glycerate + NADH + H+ (R01752, EC 1.2.1.3). Catalysed by aldehyde dehydrogenase (NAD+): PputGB1_2186.
Links Triacylglycerol and 1,2-Diacyl-sn-glycerol. Triacylglycerol + H2O <=> 1,2-Diacyl-sn-glycerol + Fatty acid (R02250, EC 3.1.1.3). Catalysed by triacylglycerol lipase: PputGB1_4911.
CDP-diacylglycerol <=> Phosphatidylserine. CDP-diacylglycerol + L-Serine <=> CMP + Phosphatidylserine (R01800, EC 2.7.8.8). Catalysed by CDP-diacylglycerol---serine O-phosphatidyltransferase: PputGB1_2235; CDP-diacylglycerol---serine O-phosphatidyltransferase: PputGB1_4675.
Phosphatidylserine <=> Phosphatidylethanolamine. Phosphatidylserine <=> Phosphatidylethanolamine + CO2 (R02055, EC 4.1.1.65). Catalysed by phosphatidylserine decarboxylase: PputGB1_4961.
Phosphatidate <=> CDP-diacylglycerol. CTP + Phosphatidate <=> Diphosphate + CDP-diacylglycerol (R01799, EC 2.7.7.41). Catalysed by phosphatidate cytidylyltransferase: PputGB1_1151.
Phosphatidate <=> 1-Acyl-sn-glycerol 3-phosphate. Phosphatidate + CoA <=> 1-Acyl-sn-glycerol 3-phosphate + Acyl-CoA (R02241, EC 2.3.1.51). Catalysed by 1-acyl-sn-glycerol-3-phosphate acyltransferase: PputGB1_0074, PputGB1_1422.
1,2-Diacyl-sn-glycerol <=> Phosphatidate. ATP + 1,2-Diacyl-sn-glycerol <=> ADP + Phosphatidate (R02240, EC 2.7.1.107). Catalysed by diacylglycerol kinase (ATP): PputGB1_1238.
ADP <=> ATP. ATP + NDP <=> ADP + Nucleoside triphosphate (R00331, EC 2.7.4.6). Catalysed by nucleoside-diphosphate kinase: PputGB1_0892.
L-Glutamate 5-semialdehyde <=> L-Glutamyl 5-phosphate. L-Glutamate 5-semialdehyde + Orthophosphate + NADP+ <=> L-Glutamyl 5-phosphate + NADPH + H+ (R03313, EC 1.2.1.41). Catalysed by glutamate-5-semialdehyde dehydrogenase: PputGB1_4864.
N-Acetyl-L-glutamate 5-semialdehyde <=> N-Acetyl-L-glutamate 5-phosphate. N-Acetyl-L-glutamate 5-semialdehyde + Orthophosphate + NADP+ <=> N-Acetyl-L-glutamate 5-phosphate + NADPH + H+ (R03443, EC 1.2.1.38). Catalysed by N-acetyl-gamma-glutamyl-phosphate reductase: PputGB1_0462, PputGB1_2279.
L-Ornithine <=> Putrescine. L-Ornithine <=> Putrescine + CO2 (R00670, EC 4.1.1.17). Catalysed by ornithine decarboxylase: PputGB1_0908.
S-Adenosylmethioninamine + Putrescine <=> Spermidine. S-Adenosylmethioninamine + Putrescine <=> 5'-Methylthioadenosine + Spermidine (R01920, EC 2.5.1.16). Catalysed by spermidine synthase: PputGB1_3050.
